# Cardiolipin Biosynthesis CL(18:1(9Z)/18:2(9Z,11Z)/18:1(9Z)/16:0) (SMP0292183)

Organism: Mus musculus
Category: Metabolite Pathway / Metabolic

## Reactions among these elements
1. Dihydroxyacetone phosphate + NADH => Glycerol 3-phosphate + NAD; enzyme: Glycerol-3-phosphate dehydrogenase [NAD(+)], cytoplasmic (Gpd1)
2. Oleoyl-CoA + Glycerol 3-phosphate => Coenzyme A + LysoPA(18:1(9Z)/0:0); enzyme: Glycerol-3-phosphate acyltransferase (Gpam), glycerol-3-phosphate acyltransferase

## Proteins
Glycerol-3-phosphate dehydrogenase [NAD(+)], cytoplasmic (Gpd1, P13707); Glycerol-3-phosphate dehydrogenase [NAD(+)], cytoplasmic (Gpd1, Q5DTS5); 1-Acyl-sn-glycerol-3-phosphate acyltransferase epsilon (Agpat5, Q9D1E8); 1-acyl-sn-glycerol-3-phosphate acyltransferase epsilon (Agpat5, Q8CGN6); Phosphatidate cytidylyltransferase 2 (Cds2, Q99L43); Phosphatidate cytidylyltransferase 2 (Cds2, Q6NSU1); CDP-diacylglycerol--glycerol-3-phosphate 3-phosphatidyltransferase, mitochondrial (Pgs1, Q8BHF7); CDP-diacylglycerol--glycerol-3-phosphate 3-phosphatidyltransferase, mitochondrial (Pgs1, Q8R4R7); Phosphatidylglycerophosphatase and protein-tyrosine phosphatase 1 (Ptpmt1, Q66GT5); Phosphatidylglycerophosphatase and protein-tyrosine phosphatase 1 (Ptpmt1, Q9D622); Glycerol-3-phosphate acyltransferase; Cardiolipin synthase

## Genes in the diagram
Gpam, Crls1

## Metabolites
(9Z,11Z)-Octadecadienoyl-CoA; CDP-DG(18:1(9Z)/16:0); Coenzyme A; Cytidine monophosphate; Cytidine triphosphate; Dihydroxyacetone phosphate; Glycerol 3-phosphate; Hydrogen Ion; LysoPA(18:1(9Z)/0:0); NAD; NADH; Oleoyl-CoA; PG(16:0/16:0); Phosphate; Pyrophosphate; Water

## Summary
Cardiolipin (CL) is an important component of the inner mitochondrial membrane where it constitutes about 20% of the total lipid composition. It is essential for the optimal function of numerous enzymes that are involved in mitochondrial energy metabolism (Wikipedia). Cardiolipin biosynthesis occurs mainly in the mitochondria, but there also exists an alternative synthesis route for CDP-diacylglycerol that takes place in the endoplasmic reticulum. This second route may supplement this pathway. All membrane-localized enzymes are coloured dark green in the image. First, dihydroxyacetone phosphate (or glycerone phosphate) from glycolysis is used by the cytosolic enzyme glycerol-3-phosphate dehydrogenase [NAD(+)] to synthesize sn-glycerol 3-phosphate. Second, the mitochondrial outer membrane enzyme glycerol-3-phosphate acyltransferase esterifies an acyl-group to the sn-1 position of sn-glycerol 3-phosphate to form 1-acyl-sn-glycerol 3-phosphate (lysophosphatidic acid or LPA). Third, the enzyme 1-acyl-sn-glycerol-3-phosphate acyltransferase converts LPA into phosphatidic acid (PA or 1,2-diacyl-sn-glycerol 3-phosphate) by esterifying an acyl-group to the sn-2 position of the glycerol backbone. PA is then transferred to the inner mitochondrial membrane to continue cardiolipin synthesis. Fourth, magnesium-dependent phosphatidate cytidylyltransferase catalyzes the conversion of PA into CDP-diacylglycerol. Fifth, CDP-diacylglycerol--glycerol-3-phosphate 3-phosphatidyltransferase synthesizes phosphatidylglycerophosphate (PGP). Sixth, phosphatidylglycerophosphatase and protein-tyrosine phosphatase dephosphorylates PGP to form phosphatidylglycerol (PG). Last, cardiolipin synthase catalyzes the synthesis of cardiolipin by transferring a phosphatidyl group from a second CDP-diacylglycerol to PG. It requires a divalent metal cation cofactor.

## References
PMID 3027100, PMID 3755721, PMID 3015943, PMID 1721057, PMID 16682971, PMID 16141072